One subsystem of Opitutus_sp_GAS368 (AuReMe/HoloInteract), a genome-scale metabolic model of Opitutus sp. GAS368: 3 reactions and 2 genes.

1. kynureninase
   3-hydroxy-L-kynurenine + H2O → H+ + 3-hydroxyanthranilate + L-alanine  (cytosol)
   Genes: BLU29_RS09200

2. arylformamidase
   N-Formyl-L-kynurenine + H2O → L-kynurenine + formate + H+  (cytosol)
   Genes: BLU29_RS09195

3. kynureninase
   L-kynurenine + H2O → H+ + L-alanine + anthranilate  (cytosol)
   Genes: BLU29_RS09200

Genes: BLU29_RS09200, BLU29_RS09195

Subsystem: L-tryptophan degradation XI (mammalian, via kynurenine)